Pathway: Microbial metabolism in diverse environments - Paracoccus pantotrophus (part 3 of 3)
KEGG pathway ppan01120
Organism: Paracoccus pantotrophus (Prokaryotes > Bacteria > Alphaproteobacteria > Paracoccus)
Genes are placed on KEGG's reference pathway by orthology. The organism may not use every step.

Further reactions
Ammonia <=> L-Glutamine. ATP + L-Glutamate + Ammonia <=> ADP + Orthophosphate + L-Glutamine (R00253, EC 6.3.1.2). Catalysed by glutamine synthetase: glnA (ESD82_00395), ESD82_02045, ESD82_14930.
(S)-Ureidoglycine <=> (S)-Ureidoglycolate. (S)-Ureidoglycine + H2O <=> (S)-Ureidoglycolate + Ammonia (R05554, EC 3.5.3.26). Catalysed by (S)-ureidoglycine aminohydrolase: ESD82_02180, ESD82_15825.
(S)-Allantoin <=> (R)(-)-Allantoin (R03925, EC 5.1.99.3). Catalysed by allantoin racemase: ESD82_15845.
Acrylic acid <=> Acrylamide. Acrylic acid + Ammonia <=> Acrylamide + H2O (R05551, EC 3.5.1.4). Catalysed by amidase: ESD82_10035.
3'-Phosphoadenylyl sulfate <=> Adenylyl sulfate. 3'-Phosphoadenylyl sulfate + H2O <=> Adenylyl sulfate + Orthophosphate (R00508, EC 3.1.3.7). Catalysed by 3'(2'), 5'-bisphosphate nucleotidase: cysQ (ESD82_18750).
O-Succinyl-L-homoserine + Hydrogen sulfide <=> L-Homocysteine + Succinate (R01288, EC 2.5.1.-). Catalysed by O-succinylhomoserine sulfhydrylase: metZ (ESD82_05990).
Hydrogen sulfide <=> Polysulfide. n Hydrogen sulfide + n Quinone <=> Polysulfide + n Hydroquinone (R10152, EC 1.8.5.4). Catalysed by sulfide:quinone oxidoreductase: ESD82_08720.
3-Oxoadipate <=> 2-Maleylacetate. 3-Oxoadipate + NAD+ <=> 2-Maleylacetate + NADH + H+ (R02988, EC 1.3.1.32). Catalysed by maleylacetate reductase: ESD82_09875.
3-Oxoadipate <=> 2-Maleylacetate. 3-Oxoadipate + NADP+ <=> 2-Maleylacetate + NADPH + H+ (R02989, EC 1.3.1.32). Catalysed by maleylacetate reductase: ESD82_09875.
3-Oxoadipate <=> 3-Oxoadipyl-CoA. Succinyl-CoA + 3-Oxoadipate <=> Succinate + 3-Oxoadipyl-CoA (R02990, EC 2.8.3.6). Catalysed by 3-oxoadipate CoA-transferase, alpha subunit: ESD82_09895; 3-oxoadipate CoA-transferase, beta subunit: ESD82_09890.
Anthranilate <=> Anthraniloyl-CoA. ATP + Anthranilate + CoA <=> AMP + Diphosphate + Anthraniloyl-CoA (R00982, EC 6.2.1.32). Catalysed by 2-aminobenzoate-CoA ligase: ESD82_10155.
Anthraniloyl-CoA <=> 2-Amino-5-oxocyclohex-1-enecarbonyl-CoA. Anthraniloyl-CoA + Oxygen + 2 NADH + 2 H+ <=> 2-Amino-5-oxocyclohex-1-enecarbonyl-CoA + H2O + 2 NAD+ (R03998, EC 1.14.13.40). Catalysed by anthraniloyl-CoA monooxygenase: ESD82_10190.
Anthraniloyl-CoA <=> 2-Amino-5-oxocyclohex-1-enecarbonyl-CoA. Anthraniloyl-CoA + Oxygen + 2 NADPH + 2 H+ <=> 2-Amino-5-oxocyclohex-1-enecarbonyl-CoA + H2O + 2 NADP+ (R03999, EC 1.14.13.40). Catalysed by anthraniloyl-CoA monooxygenase: ESD82_10190.
Thiosulfate <=> Sulfite. Thiosulfate + Cyanide ion <=> Sulfite + Thiocyanate (R01931, EC 2.8.1.1). Catalysed by thiosulfate/3-mercaptopyruvate sulfurtransferase: sseA (ESD82_12660).
Parapyruvate <=> Pyruvate. Parapyruvate <=> 2 Pyruvate (R00008, EC 4.1.3.17). Catalysed by 4-hydroxy-4-methyl-2-oxoglutarate aldolase: ligK (ESD82_14305), ESD82_20465.
D-Glucose 1-phosphate <=> UDP-glucose. UTP + D-Glucose 1-phosphate <=> Diphosphate + UDP-glucose (R00289, EC 2.7.7.9). Catalysed by UTP--glucose-1-phosphate uridylyltransferase: ESD82_18735.
4-Carboxy-4-hydroxy-2-oxoadipate <=> Pyruvate + Oxaloacetate. 4-Carboxy-4-hydroxy-2-oxoadipate <=> Oxaloacetate + Pyruvate (R00350, EC 4.1.3.17). Catalysed by 4-hydroxy-4-methyl-2-oxoglutarate aldolase: ligK, ESD82_20465.
O-Phospho-L-serine <=> L-Serine. O-Phospho-L-serine + H2O <=> L-Serine + Orthophosphate (R00582, EC 3.1.3.3). Catalysed by phosphoserine phosphatase: serB (ESD82_17820).
(R)-Lactate <=> Pyruvate. (R)-Lactate + NAD+ <=> Pyruvate + NADH + H+ (R00704, EC 1.1.1.28). Catalysed by D-lactate dehydrogenase (quinone): ESD82_00220.
Ethanol <=> Acetaldehyde. Ethanol + NAD+ <=> Acetaldehyde + NADH + H+ (R00754, EC 1.1.1.1). Catalysed by S-(hydroxymethyl)glutathione dehydrogenase / alcohol dehydrogenase: ESD82_21250; alcohol dehydrogenase, propanol-preferring: ESD82_03160, adhP (ESD82_19170).
D-Fructose 1-phosphate <=> Glycerone phosphate. D-Fructose 1-phosphate <=> Glycerone phosphate + D-Glyceraldehyde (R02568, EC 4.1.2.13). Catalysed by fructose-bisphosphate aldolase, class II: ESD82_15470; fructose-bisphosphate aldolase, class I: ESD82_05900.
alpha-D-Glucose <=> beta-D-Glucose (R01602, EC 5.1.3.3). Catalysed by aldose 1-epimerase: ESD82_10505.
beta-D-Glucose <=> beta-D-Glucose 6-phosphate. ATP + beta-D-Glucose <=> ADP + beta-D-Glucose 6-phosphate (R01600, EC 2.7.1.2). Catalysed by glucokinase: ESD82_10850.
alpha-D-Glucose <=> alpha-D-Glucose 6-phosphate. ATP + alpha-D-Glucose <=> ADP + alpha-D-Glucose 6-phosphate (R01786, EC 2.7.1.2). Catalysed by glucokinase: ESD82_10850.
D-Glucose 1-phosphate <=> alpha-D-Glucose 6-phosphate (R00959, EC 5.4.2.2). Catalysed by phosphoglucomutase: ESD82_02465.
Butanoyl-CoA <=> Crotonoyl-CoA. Butanoyl-CoA + FAD <=> FADH2 + Crotonoyl-CoA (R01175, EC 1.3.8.1). Catalysed by butyryl-CoA dehydrogenase: ESD82_00110, ESD82_07960.
myo-Inositol <=> 2,4,6/3,5-Pentahydroxycyclohexanone. myo-Inositol + NAD+ <=> 2,4,6/3,5-Pentahydroxycyclohexanone + NADH + H+ (R01183, EC 1.1.1.18). Catalysed by myo-inositol 2-dehydrogenase / D-chiro-inositol 1-dehydrogenase: iolG (ESD82_08980).
2,4,6/3,5-Pentahydroxycyclohexanone <=> 3D-3,5/4-Trihydroxycyclohexane-1,2-dione. 2,4,6/3,5-Pentahydroxycyclohexanone <=> 3D-3,5/4-Trihydroxycyclohexane-1,2-dione + H2O (R02782, EC 4.2.1.44). Catalysed by inosose dehydratase: iolE (ESD82_09020).
3D-3,5/4-Trihydroxycyclohexane-1,2-dione <=> 5-Deoxy-D-glucuronate. 3D-3,5/4-Trihydroxycyclohexane-1,2-dione + H2O <=> 5-Deoxy-D-glucuronate (R08603, EC 3.7.1.22). Catalysed by 3D-(3,5/4)-trihydroxycyclohexane-1,2-dione acylhydrolase (decyclizing): iolD (ESD82_09015).
5-Deoxy-D-glucuronate <=> 2-Deoxy-5-keto-D-gluconic acid (R08503, EC 5.3.1.30). Catalysed by 5-deoxy-glucuronate isomerase: iolB (ESD82_09030).
2-Deoxy-5-keto-D-gluconic acid <=> 2-Deoxy-5-keto-D-gluconic acid 6-phosphate. 2-Deoxy-5-keto-D-gluconic acid + ATP <=> 2-Deoxy-5-keto-D-gluconic acid 6-phosphate + ADP (R05661, EC 2.7.1.92). Catalysed by 5-dehydro-2-deoxygluconokinase: iolC (ESD82_09010).
Pyridoxamine <=> Pyridoxal. Pyridoxamine + H2O + Oxygen <=> Pyridoxal + Ammonia + Hydrogen peroxide (R01710, EC 1.4.3.5). Catalysed by pyridoxamine 5'-phosphate oxidase: pdxH (ESD82_13455).
Pyridoxine <=> Pyridoxal. Pyridoxine + Oxygen <=> Pyridoxal + Hydrogen peroxide (R01711, EC 1.4.3.5). Catalysed by pyridoxamine 5'-phosphate oxidase: pdxH.
O-Phospho-L-homoserine <=> L-Threonine. O-Phospho-L-homoserine + H2O <=> L-Threonine + Orthophosphate (R01466, EC 4.2.3.1). Catalysed by threonine synthase: ESD82_06075.
L-Threonine <=> Glycine. L-Threonine <=> Glycine + Acetaldehyde (R00751, EC 4.1.2.48). Catalysed by threonine aldolase: ESD82_01380.
L-Homoserine <=> L-Aspartate 4-semialdehyde. L-Homoserine + NAD+ <=> L-Aspartate 4-semialdehyde + NADH + H+ (R01773, EC 1.1.1.3). Catalysed by homoserine dehydrogenase: ESD82_01910.
L-Homoserine <=> L-Aspartate 4-semialdehyde. L-Homoserine + NADP+ <=> L-Aspartate 4-semialdehyde + NADPH + H+ (R01775, EC 1.1.1.3). Catalysed by homoserine dehydrogenase: ESD82_01910.
L-Homoserine <=> O-Succinyl-L-homoserine. Succinyl-CoA + L-Homoserine <=> CoA + O-Succinyl-L-homoserine (R01777, EC 2.3.1.46). Catalysed by homoserine O-succinyltransferase/O-acetyltransferase: ESD82_06785.
Androstenedione <=> Androsta-1,4-diene-3,17-dione. Androstenedione + Acceptor <=> Androsta-1,4-diene-3,17-dione + Reduced acceptor (R09884, EC 1.3.99.4). Catalysed by 3-oxosteroid 1-dehydrogenase: ESD82_08150.
L-Rhamnose <=> L-Rhamnulose (R02437, EC 5.3.1.14). Catalysed by L-rhamnose isomerase / sugar isomerase: rhaI (ESD82_16495).
2,4-Diketo-3-deoxy-L-fuconate <=> (S)-Lactate. 2,4-Diketo-3-deoxy-L-fuconate + H2O <=> (S)-Lactate + Pyruvate (R10691, EC 3.7.1.26). Catalysed by 2,4-didehydro-3-deoxy-L-rhamnonate hydrolase: ESD82_10495, ESD82_14365.
D-Mannonate <=> D-Fructuronate. D-Mannonate + NAD+ <=> D-Fructuronate + NADH + H+ (R02454, EC 1.1.1.57). Catalysed by fructuronate reductase: ESD82_10315.
N-Succinyl-LL-2,6-diaminoheptanedioate <=> LL-2,6-Diaminoheptanedioate. N-Succinyl-LL-2,6-diaminoheptanedioate + H2O <=> Succinate + LL-2,6-Diaminoheptanedioate (R02734, EC 3.5.1.18). Catalysed by succinyl-diaminopimelate desuccinylase: ESD82_06315, dapE (ESD82_07190).
LL-2,6-Diaminoheptanedioate <=> meso-2,6-Diaminoheptanedioate (R02735, EC 5.1.1.7). Catalysed by diaminopimelate epimerase: ESD82_19825.
meso-2,6-Diaminoheptanedioate <=> L-Lysine. meso-2,6-Diaminoheptanedioate <=> L-Lysine + CO2 (R00451, EC 4.1.1.20). Catalysed by diaminopimelate decarboxylase: ESD82_04540, lysA (ESD82_17275).
2-Carboxy-2,5-dihydro-5-oxofuran-2-acetate <=> 3-Carboxy-cis,cis-muconate (R03307, EC 5.5.1.2). Catalysed by 3-carboxy-cis,cis-muconate cycloisomerase: ESD82_05165.
2-Carboxy-2,5-dihydro-5-oxofuran-2-acetate <=> 2-Oxo-2,3-dihydrofuran-5-acetate. 2-Carboxy-2,5-dihydro-5-oxofuran-2-acetate <=> 2-Oxo-2,3-dihydrofuran-5-acetate + CO2 (R03470, EC 4.1.1.44). Catalysed by 4-carboxymuconolactone decarboxylase: pcaC (ESD82_05185), ESD82_12895, ESD82_12900.
3-Hydroxy-3-(4-methylpent-3-en-1-yl)glutaryl-CoA <=> 7-Methyl-3-oxo-6-octenoyl-CoA. 3-Hydroxy-3-(4-methylpent-3-en-1-yl)glutaryl-CoA <=> 7-Methyl-3-oxo-6-octenoyl-CoA + Acetate (R08090, EC 4.1.3.4). Catalysed by hydroxymethylglutaryl-CoA lyase: ESD82_01845, ESD82_14625.
(2E)-5-Methylhexa-2,4-dienoyl-CoA <=> 3-Hydroxy-5-methylhex-4-enoyl-CoA. (2E)-5-Methylhexa-2,4-dienoyl-CoA + H2O <=> 3-Hydroxy-5-methylhex-4-enoyl-CoA (R08093, EC 4.2.1.17). Catalysed by 3-hydroxyacyl-CoA dehydrogenase / enoyl-CoA hydratase / 3-hydroxybutyryl-CoA epimerase: ESD82_07335.
3-Hydroxy-5-methylhex-4-enoyl-CoA <=> 5-Methyl-3-oxo-4-hexenoyl-CoA. 3-Hydroxy-5-methylhex-4-enoyl-CoA + NAD+ <=> 5-Methyl-3-oxo-4-hexenoyl-CoA + NADH + H+ (R08094, EC 1.1.1.35). Catalysed by 3-hydroxyacyl-CoA dehydrogenase / enoyl-CoA hydratase / 3-hydroxybutyryl-CoA epimerase: ESD82_07335.
2-Chloromaleylacetate <=> 2-Maleylacetate. 2-Chloromaleylacetate + NADH <=> 2-Maleylacetate + NAD+ + Cl- (R05355, EC 1.3.1.32). Catalysed by maleylacetate reductase: ESD82_09875.
O-Phospho-L-serine <=> 3-Phosphonooxypyruvate. O-Phospho-L-serine + 2-Oxoglutarate <=> 3-Phosphonooxypyruvate + L-Glutamate (R04173, EC 2.6.1.52). Catalysed by phosphoserine aminotransferase: ESD82_17815.
2,3,4,5-Tetrahydrodipicolinate <=> (2S,4S)-4-Hydroxy-2,3,4,5-tetrahydrodipicolinate. 2,3,4,5-Tetrahydrodipicolinate + NAD+ + H2O <=> (2S,4S)-4-Hydroxy-2,3,4,5-tetrahydrodipicolinate + NADH + H+ (R04198, EC 1.17.1.8). Catalysed by 4-hydroxy-tetrahydrodipicolinate reductase: ESD82_21495.
2,3,4,5-Tetrahydrodipicolinate <=> (2S,4S)-4-Hydroxy-2,3,4,5-tetrahydrodipicolinate. 2,3,4,5-Tetrahydrodipicolinate + NADP+ + H2O <=> (2S,4S)-4-Hydroxy-2,3,4,5-tetrahydrodipicolinate + NADPH + H+ (R04199, EC 1.17.1.8). Catalysed by 4-hydroxy-tetrahydrodipicolinate reductase: ESD82_21495.
3-Chloro-cis,cis-muconate <=> Protoanemonin. 3-Chloro-cis,cis-muconate <=> Protoanemonin + Hydrochloric acid + CO2 (R05390, EC 5.5.1.1). Catalysed by muconate cycloisomerase: ESD82_01835.
2-Bromomaleylacetate <=> 2-Maleylacetate. 2-Bromomaleylacetate + NADH + H+ <=> 2-Maleylacetate + NAD+ + Bromide (R07781, EC 1.3.1.32). Catalysed by maleylacetate reductase: ESD82_09875.
2,3,4,5-Tetrahydrodipicolinate <=> N-Succinyl-2-L-amino-6-oxoheptanedioate. Succinyl-CoA + 2,3,4,5-Tetrahydrodipicolinate + H2O <=> CoA + N-Succinyl-2-L-amino-6-oxoheptanedioate (R04365, EC 2.3.1.117). Catalysed by 2,3,4,5-tetrahydropyridine-2,6-dicarboxylate N-succinyltransferase: dapD (ESD82_11685).
N-Succinyl-LL-2,6-diaminoheptanedioate <=> N-Succinyl-2-L-amino-6-oxoheptanedioate. N-Succinyl-LL-2,6-diaminoheptanedioate + 2-Oxoglutarate <=> N-Succinyl-2-L-amino-6-oxoheptanedioate + L-Glutamate (R04475, EC 2.6.1.17). Catalysed by acetylornithine/N-succinyldiaminopimelate aminotransferase: ESD82_17400.
4-Carboxy-4-hydroxy-2-oxoadipate <=> (1E,3E)-4-Hydroxybuta-1,3-diene-1,2,4-tricarboxylate. 4-Carboxy-4-hydroxy-2-oxoadipate <=> (1E)-4-Oxobut-1-ene-1,2,4-tricarboxylate + H2O (R04478, EC 4.2.1.83). Catalysed by 4-oxalmesaconate hydratase: ESD82_01070.
(1E,3E)-4-Hydroxybuta-1,3-diene-1,2,4-tricarboxylate <=> (1E)-4-Oxobut-1-ene-1,2,4-tricarboxylate. (1E)-4-Oxobut-1-ene-1,2,4-tricarboxylate <=> (1E,3E)-4-Hydroxybuta-1,3-diene-1,2,4-tricarboxylate (R07839, EC 5.3.2.8). Catalysed by 4-oxalomesaconate tautomerase: ESD82_14315.
3-Sulfocatechol <=> 2-Hydroxymuconate. 3-Sulfocatechol + Oxygen + H2O <=> 2-Hydroxymuconate + Sulfite (R07795, EC 1.13.11.2). Catalysed by catechol 2,3-dioxygenase: ESD82_19290.
Ethanol <=> Acetaldehyde. Ethanol + 2 Ferricytochrome c <=> 2 Ferrocytochrome c + Acetaldehyde + 2 H+ (R05198, EC 1.1.2.8). Catalysed by alcohol dehydrogenase (cytochrome c): ESD82_07410.
2-Chloroethanol <=> Chloroacetaldehyde. 2-Chloroethanol + 2 Ferricytochrome c <=> Chloroacetaldehyde + 2 Ferrocytochrome c + 2 H+ (R05285, EC 1.1.2.8). Catalysed by alcohol dehydrogenase (cytochrome c): ESD82_07410.
Chloroacetaldehyde <=> Chloroacetic acid. Chloroacetaldehyde + NAD+ + H2O <=> Chloroacetic acid + NADH + H+ (R05286, EC 1.2.1.3). Catalysed by aldehyde dehydrogenase (NAD+): ESD82_01215, ESD82_04355, ESD82_06295, ESD82_07835, ESD82_10485.
Chloroacetic acid <=> Glycolate. Chloroacetic acid + H2O <=> Glycolate + Hydrochloric acid (R05287, EC 3.8.1.2). Catalysed by 2-haloacid dehalogenase: ESD82_01120.
4-Methylmuconolactone <=> 3-Methyl-cis,cis-hexadienedioate (R05300, EC 5.5.1.1). Catalysed by muconate cycloisomerase: ESD82_01835.
trans-3-Chloro-2-propene-1-ol <=> trans-3-Chloroallyl aldehyde. trans-3-Chloro-2-propene-1-ol + NAD+ <=> trans-3-Chloroallyl aldehyde + NADH + H+ (R05233, EC 1.1.1.1). Catalysed by S-(hydroxymethyl)glutathione dehydrogenase / alcohol dehydrogenase: ESD82_21250; alcohol dehydrogenase, propanol-preferring: ESD82_03160, adhP.
trans-3-Chloroallyl aldehyde <=> trans-3-Chloroacrylic acid. trans-3-Chloroallyl aldehyde + H2O <=> trans-3-Chloroacrylic acid + 2 H+ (R05237, EC 1.2.1.3). Catalysed by aldehyde dehydrogenase (NAD+): ESD82_01215, ESD82_04355, ESD82_06295, ESD82_07835, ESD82_10485.
cis-3-Chloro-2-propene-1-ol <=> cis-3-Chloroallyl aldehyde. cis-3-Chloro-2-propene-1-ol + NAD+ <=> cis-3-Chloroallyl aldehyde + NADH + H+ (R05234, EC 1.1.1.1). Catalysed by S-(hydroxymethyl)glutathione dehydrogenase / alcohol dehydrogenase: ESD82_21250; alcohol dehydrogenase, propanol-preferring: ESD82_03160, adhP.
cis-3-Chloroallyl aldehyde <=> cis-3-Chloroacrylic acid. cis-3-Chloroallyl aldehyde + H2O <=> cis-3-Chloroacrylic acid + 2 H+ (R05238, EC 1.2.1.3). Catalysed by aldehyde dehydrogenase (NAD+): ESD82_01215, ESD82_04355, ESD82_06295, ESD82_07835, ESD82_10485.
4-Hydroxyphthalate <=> 3-Hydroxybenzoate. 4-Hydroxyphthalate <=> 3-Hydroxybenzoate + CO2 (R05375, EC 4.1.1.55). Catalysed by 4,5-dihydroxyphthalate decarboxylase: ESD82_01060.
2,4-Dichlorophenol <=> 3,5-Dichlorocatechol. 2,4-Dichlorophenol + Oxygen + NADPH + H+ <=> 3,5-Dichlorocatechol + NADP+ + H2O (R03997, EC 1.14.13.20). Catalysed by 2,4-dichlorophenol 6-monooxygenase: ESD82_09880.
3-Vinylcatechol <=> 2-Hydroxy-6-oxoocta-2,4,7-trienoate. 3-Vinylcatechol + Oxygen <=> 2-Hydroxy-6-oxoocta-2,4,7-trienoate (R05404, EC 1.13.11.2). Catalysed by catechol 2,3-dioxygenase: ESD82_19290.
Phenylpropanoate <=> cis-3-(Carboxy-ethyl)-3,5-cyclo-hexadiene-1,2-diol. Phenylpropanoate + Oxygen + NADH + H+ <=> cis-3-(Carboxy-ethyl)-3,5-cyclo-hexadiene-1,2-diol + NAD+ (R06782, EC 1.14.12.19). Catalysed by 3-phenylpropionate/trans-cinnamate dioxygenase ferredoxin reductase component: ESD82_08065, ESD82_18865.
4-Chlorophenol <=> 4-Chlorocatechol. 4-Chlorophenol + Oxygen + NADPH + H+ <=> 4-Chlorocatechol + NADP+ + H2O (R05441, EC 1.14.13.20). Catalysed by 2,4-dichlorophenol 6-monooxygenase: ESD82_09880.
4-Chlorocatechol <=> 3-Chloro-cis,cis-muconate. 4-Chlorocatechol + Oxygen <=> 3-Chloro-cis,cis-muconate (R04258, EC 1.13.11.1). Catalysed by catechol 1,2-dioxygenase: catA.
4-Chlorocatechol <=> 5-Chloro-2-hydroxymuconic semialdehyde. 4-Chlorocatechol + Oxygen <=> 5-Chloro-2-hydroxymuconic semialdehyde (R05406, EC 1.13.11.2). Catalysed by catechol 2,3-dioxygenase: ESD82_19290.
D-Mannonate <=> 2-Dehydro-3-deoxy-D-gluconate. D-Mannonate <=> 2-Dehydro-3-deoxy-D-gluconate + H2O (R05606, EC 4.2.1.8). Catalysed by mannonate dehydratase: uxuA (ESD82_10310).
2,5-Dichloro-4-oxohex-2-enedioate <=> 2-Chloro-3-oxoadipate. 2,5-Dichloro-4-oxohex-2-enedioate + 2 NADH + 2 H+ <=> 2-Chloro-3-oxoadipate + Hydrochloric acid + 2 NAD+ (R06848, EC 1.3.1.32). Catalysed by maleylacetate reductase: ESD82_09875.
1-Hydroxymethylnaphthalene <=> 1-Naphthaldehyde. 1-Hydroxymethylnaphthalene + NAD+ <=> 1-Naphthaldehyde + NADH + H+ (R06917, EC 1.1.1.1). Catalysed by S-(hydroxymethyl)glutathione dehydrogenase / alcohol dehydrogenase: ESD82_21250; alcohol dehydrogenase, propanol-preferring: ESD82_03160, adhP.
(2-Naphthyl)methanol <=> 2-Naphthaldehyde. (2-Naphthyl)methanol + NAD+ <=> 2-Naphthaldehyde + NADH + H+ (R06927, EC 1.1.1.1). Catalysed by S-(hydroxymethyl)glutathione dehydrogenase / alcohol dehydrogenase: ESD82_21250; alcohol dehydrogenase, propanol-preferring: ESD82_03160, adhP.
2-Phenylacetamide <=> Phenylacetic acid. 2-Phenylacetamide + H2O <=> Phenylacetic acid + Ammonia (R02540, EC 3.5.1.4). Catalysed by amidase: ESD82_10035.
Benzamide <=> Benzoate. Benzamide + H2O <=> Benzoate + Ammonia (R05590, EC 3.5.1.4). Catalysed by amidase: ESD82_10035.
2,4-Diamino-6-nitrotoluene <=> 2,4-Diamino-6-hydroxylaminotoluene (R08034, EC 1.12.99.6). Catalysed by hydrogenase large subunit: ESD82_00715; uptake hydrogenase small subunit: ESD82_00695; uptake hydrogenase large subunit: ESD82_00700.
2-Fluorobenzoate <=> 2-Fluorocyclohexadiene-cis,cis-1,2-diol-1-carboxylate. 2-Fluorobenzoate + NADH + H+ + Oxygen <=> 2-Fluorocyclohexadiene-cis,cis-1,2-diol-1-carboxylate + NAD+ (R08100, EC 1.14.12.10). Catalysed by benzoate/toluate 1,2-dioxygenase subunit alpha: ESD82_01820; benzoate/toluate 1,2-dioxygenase subunit beta: benB.
2-Fluorobenzoate <=> 6-Fluorocyclohexadiene-cis,cis-1,2-diol-1-carboxylate. 2-Fluorobenzoate + NADH + H+ + Oxygen <=> 6-Fluorocyclohexadiene-cis,cis-1,2-diol-1-carboxylate + NAD+ (R08101, EC 1.14.12.10). Catalysed by benzoate/toluate 1,2-dioxygenase subunit alpha: ESD82_01820; benzoate/toluate 1,2-dioxygenase subunit beta: benB.
3-Fluorocatechol <=> 2-Fluoro-cis,cis-muconate. 3-Fluorocatechol + Oxygen <=> 2-Fluoro-cis,cis-muconate (R08114, EC 1.13.11.1). Catalysed by catechol 1,2-dioxygenase: catA.
4-Fluorocatechol <=> 3-Fluoro-cis,cis-muconate. 4-Fluorocatechol + Oxygen <=> 3-Fluoro-cis,cis-muconate (R08115, EC 1.13.11.1). Catalysed by catechol 1,2-dioxygenase: catA.
3-Fluoro-cis,cis-muconate <=> 4-Fluoromuconolactone (R08116, EC 5.5.1.1). Catalysed by muconate cycloisomerase: ESD82_01835.
3-Fluorobenzoate <=> 3-Fluorocyclohexadiene-cis,cis-1,2-diol-1-carboxylate. 3-Fluorobenzoate + NADH + Oxygen + H+ <=> 3-Fluorocyclohexadiene-cis,cis-1,2-diol-1-carboxylate + NAD+ (R08108, EC 1.14.12.10). Catalysed by benzoate/toluate 1,2-dioxygenase subunit alpha: ESD82_01820; benzoate/toluate 1,2-dioxygenase subunit beta: benB.
3-Fluorocyclohexadiene-cis,cis-1,2-diol-1-carboxylate <=> 3-Fluorocatechol. 3-Fluorocyclohexadiene-cis,cis-1,2-diol-1-carboxylate + NAD+ <=> 3-Fluorocatechol + NADH + CO2 + H+ (R08111, EC 1.3.1.25). Catalysed by dihydroxycyclohexadiene carboxylate dehydrogenase: ESD82_01805.
3-Fluorobenzoate <=> 5-Fluorocyclohexadiene-cis,cis-1,2-diol-1-carboxylate. 3-Fluorobenzoate + NADH + H+ + Oxygen <=> 5-Fluorocyclohexadiene-cis,cis-1,2-diol-1-carboxylate + NAD+ (R08109, EC 1.14.12.10). Catalysed by benzoate/toluate 1,2-dioxygenase subunit alpha: ESD82_01820; benzoate/toluate 1,2-dioxygenase subunit beta: benB.
5-Fluorocyclohexadiene-cis,cis-1,2-diol-1-carboxylate <=> 4-Fluorocatechol. 5-Fluorocyclohexadiene-cis,cis-1,2-diol-1-carboxylate + NAD+ <=> 4-Fluorocatechol + NADH + CO2 + H+ (R08112, EC 1.3.1.25). Catalysed by dihydroxycyclohexadiene carboxylate dehydrogenase: ESD82_01805.
4-Fluorobenzoate <=> 4-Fluorocyclohexadiene-cis,cis-1,2-diol-1-carboxylate. 4-Fluorobenzoate + NADH + H+ + Oxygen <=> 4-Fluorocyclohexadiene-cis,cis-1,2-diol-1-carboxylate + NAD+ (R08110, EC 1.14.12.10). Catalysed by benzoate/toluate 1,2-dioxygenase subunit alpha: ESD82_01820; benzoate/toluate 1,2-dioxygenase subunit beta: benB.
4-Fluorocyclohexadiene-cis,cis-1,2-diol-1-carboxylate <=> 4-Fluorocatechol. 4-Fluorocyclohexadiene-cis,cis-1,2-diol-1-carboxylate + NAD+ <=> 4-Fluorocatechol + NADH + CO2 + H+ (R08113, EC 1.3.1.25). Catalysed by dihydroxycyclohexadiene carboxylate dehydrogenase: ESD82_01805.
L-Fuconate <=> 2-Dehydro-3-deoxy-L-fuconate. L-Fuconate <=> 2-Dehydro-3-deoxy-L-fuconate + H2O (R03688, EC 4.2.1.68). Catalysed by L-fuconate dehydratase: ESD82_14370.
2-Dehydro-3-deoxy-L-fuconate <=> 2,4-Diketo-3-deoxy-L-fuconate. 2-Dehydro-3-deoxy-L-fuconate + NAD+ <=> 2,4-Diketo-3-deoxy-L-fuconate + NADH + H+ (R10690, EC 1.1.1.434). Catalysed by 2-dehydro-3-deoxy-L-fuconate 4-dehydrogenase: ESD82_14360.
Tetrachlorocatechol <=> Tetrachloro-cis,cis-muconate. Tetrachlorocatechol + Oxygen <=> Tetrachloro-cis,cis-muconate (R09134, EC 1.13.11.1). Catalysed by catechol 1,2-dioxygenase: catA.
2,3,5-Trichloromaleylacetate <=> 2,4-Dichloro-3-oxoadipate. 2,3,5-Trichloromaleylacetate + 2 NADH + 2 H+ <=> 2,4-Dichloro-3-oxoadipate + 2 NAD+ + Hydrochloric acid (R09137, EC 1.3.1.32). Catalysed by maleylacetate reductase: ESD82_09875.
2,3,5-Trichloromaleylacetate <=> 2,4-Dichloro-3-oxoadipate. 2,3,5-Trichloromaleylacetate + 2 NADPH + 2 H+ <=> 2,4-Dichloro-3-oxoadipate + 2 NADP+ + Hydrochloric acid (R09138, EC 1.3.1.32). Catalysed by maleylacetate reductase: ESD82_09875.
2-Chloro-5-methylmaleylacetate <=> 5-Methylmaleylacetate. 2-Chloro-5-methylmaleylacetate + NADH + H+ <=> 5-Methylmaleylacetate + NAD+ + Hydrochloric acid (R09223, EC 1.3.1.32). Catalysed by maleylacetate reductase: ESD82_09875.
5-Methylmaleylacetate <=> 2-Methyl-3-oxoadipate. 5-Methylmaleylacetate + NADH + H+ <=> 2-Methyl-3-oxoadipate + NAD+ (R09224, EC 1.3.1.32). Catalysed by maleylacetate reductase: ESD82_09875.
D-erythro-3-Hydroxyaspartate <=> Glyoxylate + Glycine. D-erythro-3-Hydroxyaspartate <=> Glycine + Glyoxylate (R09718, EC 4.1.3.41). Catalysed by 3-hydroxy-D-aspartate aldolase: ESD82_04855.
1D-chiro-Inositol <=> 1-Keto-D-chiro-inositol. 1D-chiro-Inositol + NAD+ <=> 1-Keto-D-chiro-inositol + NADH + H+ (R09951, EC 1.1.1.369). Catalysed by myo-inositol 2-dehydrogenase / D-chiro-inositol 1-dehydrogenase: iolG.
Furfural <=> 2-Furoate. Furfural + H2O + Oxygen <=> 2-Furoate + Hydrogen peroxide (R10212). Catalysed by 5-(hydroxymethyl)furfural/furfural oxidase: ESD82_07655.
5-Hydroxymethyl-2-furaldehyde <=> 2,5-Furandicarboxylate. 5-Hydroxymethyl-2-furaldehyde + 3 Oxygen + 2 H2O <=> 2,5-Furandicarboxylate + 3 Hydrogen peroxide (R10858, EC 1.1.3.47). Catalysed by 5-(hydroxymethyl)furfural/furfural oxidase: ESD82_07655.
Resorcinol <=> Benzene-1,2,4-triol. Resorcinol + Oxygen + NADPH + H+ <=> Benzene-1,2,4-triol + NADP+ + H2O (R05249, EC 1.14.13.219). Catalysed by resorcinol 4-hydroxylase (NADPH): ESD82_09910.
D-erythro-3-Hydroxyaspartate <=> Iminoaspartate. D-erythro-3-Hydroxyaspartate <=> Iminoaspartate + H2O (R13464, EC 4.2.1.184). Catalysed by (3S)-3-hydroxy-D-aspartate dehydratase: ESD82_04850.

Other genes on the map
ESD82_03895: CoA transferase [K01796; EC 5.1.99.4]
ESD82_04670: 2Fe-2S iron-sulfur cluster binding domain-containing protein [K04755]
ESD82_07915: 2Fe-2S iron-sulfur cluster binding domain-containing protein [K04755]
ESD82_05170: 3-keto-5-aminohexanoate cleavage protein [K27848; EC 2.3.1.318]
ESD82_04860: ornithine cyclodeaminase family protein [K28178; EC 1.4.1.29]

Modules complete in this genome
Pentose phosphate pathway (Pentose phosphate cycle) (M00004)
Pentose phosphate pathway, oxidative phase, glucose-6P => ribulose-5P (M00006)
Pentose phosphate pathway, non-oxidative phase, fructose-6P => ribose-5P (M00007)
Entner-Doudoroff pathway, glucose-6P => glyceraldehyde-3P + pyruvate (M00008)
Ethylmalonyl pathway (M00373)
Assimilatory sulfate reduction, sulfate => H2S (M00176)
Denitrification, nitrate => nitrogen (M00529)
Assimilatory nitrate reduction, nitrate => ammonia (M00531)
Sulfur oxidation, SOX system, thiosulfate => sulfate (M00595)
Catechol ortho-cleavage, catechol => 3-oxoadipate (M00568)
Phosphate acetyltransferase-acetate kinase pathway, acetyl-CoA => acetate (M00579)
CAM (Crassulacean acid metabolism), dark (M00168)
Reductive pentose phosphate cycle (Calvin cycle) (M00165)
CAM (Crassulacean acid metabolism), light (M00169)
